Pantothenate and CoA biosynthesis in Pseudomonas fluorescens
Subsystem of Pseudomonas_fluorescens_SBW25_SEED_model (auz107/DS_Lab), a genome-scale metabolic model of Pseudomonas fluorescens. It holds 12 reactions and 11 genes.
The model file names no subsystems; reactions are grouped by the subsystem or pathway that their identifiers have in BiGG, VMH, KEGG or MetaCyc, so a group may be only a fragment of its pathway.

- ATP + PAN ⇌ 4-phosphopantothenate + ADP in the cytosol_0. ATP:pantothenate 4'-phosphotransferase (EC 2.7.1.33), encoded by kb|g.392.peg.5450.
- L-Cysteine + 4-phosphopantothenate + CTP → PPi + (R)-4'-Phosphopantothenoyl-L-cysteine + CMP in the cytosol_0. phosphopantothenate-cysteine ligase (EC 6.3.2.5), encoded by kb|g.392.peg.5949.
- H+ + (R)-4'-Phosphopantothenoyl-L-cysteine → CO2 + Phosphopantetheine in the cytosol_0. N-[(R)-4'-Phosphopantothenoyl]-L-cysteine carboxy-lyase (EC 4.1.1.36), encoded by kb|g.392.peg.5949 and kb|g.392.peg.5949.
- ATP + Phosphopantetheine ⇌ Dephospho-CoA + PPi in the cytosol_0. ATP:pantetheine-4'-phosphate adenylyltransferase (EC 2.7.7.3), encoded by kb|g.392.peg.5855.
- Dephospho-CoA + ATP → CoA + ADP in the cytosol_0. ATP:dephospho-CoA 3'-phosphotransferase (EC 2.7.1.24), encoded by kb|g.392.peg.347.
- ATP + L-Cysteine + 4-phosphopantothenate → AMP + PPi + (R)-4'-Phosphopantothenoyl-L-cysteine in the cytosol_0. 4 Phosphopantothenate L cysteine ligase (EC 6.3.2.5), encoded by kb|g.392.peg.5949.
- H+ + ALCTT + NADPH ⇌ NADP + 2,3-Dihydroxy-isovalerate in the cytosol_0. 2,3-Dihydroxy-3-methylbutanoate:NADP+ oxidoreductase (isomerizing) (EC 1.1.1.86), encoded by kb|g.392.peg.4145.
- 2,3-Dihydroxy-isovalerate → 3-Methyl-2-oxobutanoate + H2O in the cytosol_0. 2,3-Dihydroxy-3-methylbutanoate hydro-lyase (EC 4.2.1.9), encoded by kb|g.392.peg.5716.
- 3-Methyl-2-oxobutanoate + H2O + 5-10-Methylenetetrahydrofolate ⇌ 2-Dehydropantoate + Tetrahydrofolate in the cytosol_0. 5,10-Methylenetetrahydrofolate:3-methyl-2-oxobutanoate (EC 2.1.2.11), encoded by kb|g.392.peg.4543.
- NADP + Pantoate ⇌ H+ + 2-Dehydropantoate + NADPH in the cytosol_0. Pantoate NADP 2 oxidoreductase (EC 1.1.1.169), encoded by (kb|g.392.peg.1597 or kb|g.392.peg.4552) or kb|g.392.peg.4145.
- ACP + H2O → apo-ACP + Phosphopantetheine in the cytosol_0. [Acyl-carrier-protein] 4'-pantetheine-phosphohydrolase (EC 3.1.4.14), encoded by kb|g.392.peg.361.
- apo-ACP + CoA ⇌ ACP + Adenosine 3-5-bisphosphate in the cytosol_0. CoA:apo-[acyl-carrier-protein] pantetheinephosphotransferase (EC 2.7.8.7), encoded by kb|g.392.peg.4751.

Genes: kb|g.392.peg.347, kb|g.392.peg.5949, kb|g.392.peg.361, kb|g.392.peg.5716, kb|g.392.peg.5450, kb|g.392.peg.4751, kb|g.392.peg.4145, kb|g.392.peg.4543, kb|g.392.peg.5855, kb|g.392.peg.1597, kb|g.392.peg.4552